Biosynthesis of secondary metabolites - Salmonella enterica subsp. enterica serovar Schwarzengrund (part 1 of 3)
KEGG pathway sew01110
Organism: Salmonella enterica subsp. enterica serovar Schwarzengrund (Prokaryotes > Bacteria > Enterobacteria > Salmonella)
Derived from the reference map by orthology, which does not show that the pathway is active here.
Class: Pathway map

Heme biosynthesis, plants and bacteria, glutamate => heme (module M00121, complete in this genome)
Step 1: L-Glutamate <=> L-Glutamyl-tRNA(Glu). tRNA(Glu) + L-Glutamate + ATP <=> L-Glutamyl-tRNA(Glu) + Diphosphate + AMP (R05578, EC 6.1.1.17). Catalysed by glutamyl-tRNA synthetase: gltX (SeSA_A2649).
Step 2: L-Glutamyl-tRNA(Glu) <=> (S)-4-Amino-5-oxopentanoate. L-Glutamyl-tRNA(Glu) + NADPH + H+ <=> (S)-4-Amino-5-oxopentanoate + tRNA(Glu) + NADP+ (R04109, EC 1.2.1.70). Catalysed by glutamyl-tRNA reductase: hemA (SeSA_A1914).
Step 3: (S)-4-Amino-5-oxopentanoate <=> 5-Aminolevulinate. 5-Aminolevulinate <=> (S)-4-Amino-5-oxopentanoate (R02272, EC 5.4.3.8). Catalysed by glutamate-1-semialdehyde 2,1-aminomutase: hemL (SeSA_A0224).
Step 4: 5-Aminolevulinate <=> Porphobilinogen. 2 5-Aminolevulinate <=> Porphobilinogen + 2 H2O (R00036, EC 4.2.1.24). Catalysed by porphobilinogen synthase: hemB (SeSA_A0424).
Step 5: Porphobilinogen <=> Hydroxymethylbilane. 4 Porphobilinogen + H2O <=> Hydroxymethylbilane + 4 Ammonia (R00084, EC 2.5.1.61). Catalysed by hydroxymethylbilane synthase: hemC (SeSA_A4151).
Step 6: Hydroxymethylbilane <=> Uroporphyrinogen III. Hydroxymethylbilane <=> Uroporphyrinogen III + H2O (R03165, EC 4.2.1.75). Catalysed by uroporphyrinogen-III synthase: hemD (SeSA_A4150).
Step 7: Uroporphyrinogen III <=> Coproporphyrinogen III. Uroporphyrinogen III <=> Coproporphyrinogen III + 4 CO2 (R03197, EC 4.1.1.37). Catalysed by uroporphyrinogen decarboxylase: hemE (SeSA_A4378).
Step 8: Coproporphyrinogen III <=> Protoporphyrinogen IX. Coproporphyrinogen III + Oxygen <=> Protoporphyrinogen IX + 2 CO2 + 2 H2O (R03220, EC 1.3.3.3). Catalysed by coproporphyrinogen III oxidase: hemF (SeSA_A2687). Alternatively: Coproporphyrinogen III + 2 S-Adenosyl-L-methionine <=> Protoporphyrinogen IX + 2 CO2 + 2 L-Methionine + 2 5'-Deoxyadenosine (R06895, EC 1.3.98.3). Catalysed by oxygen-independent coproporphyrinogen III oxidase: hemN (SeSA_A4215), SeSA_A4222.
Step 9: Protoporphyrinogen IX <=> Protoporphyrin. Protoporphyrinogen IX + 3 Quinone <=> Protoporphyrin + 3 Hydroquinone (R09489, EC 1.3.5.3). Catalysed by menaquinone-dependent protoporphyrinogen oxidase: hemG (SeSA_A4194).
Step 10: Protoporphyrin <=> Heme. Protoporphyrin + Fe2+ <=> Heme + 2 H+ (R00310, EC 4.98.1.1). Catalysed by protoporphyrin/coproporphyrin ferrochelatase: hemH (SeSA_A0551).

Valine/isoleucine biosynthesis, pyruvate => valine / 2-oxobutanoate => isoleucine (module M00019, complete in this genome)
Step 1: Pyruvate <=> (S)-2-Acetolactate. (S)-2-Acetolactate + CO2 <=> 2 Pyruvate (R00226, EC 2.2.1.6). Catalysed by acetolactate synthase I/II/III large subunit: ilvI (SeSA_A0132), ilvB (SeSA_A4006), ilvG (SeSA_A4111); acetolactate synthase I/III small subunit: ilvN (SeSA_A0133), ilvN (SeSA_A4005); acetolactate synthase II small subunit: ilvM (SeSA_A4112).
Step 2: (S)-2-Acetolactate <=> 3-Hydroxy-3-methyl-2-oxobutanoic acid (R05071, EC 1.1.1.86). Catalysed by ketol-acid reductoisomerase: SeSA_A4119.
Step 3: 3-Hydroxy-3-methyl-2-oxobutanoic acid <=> (R)-2,3-Dihydroxy-3-methylbutanoate. (R)-2,3-Dihydroxy-3-methylbutanoate + NADP+ <=> 3-Hydroxy-3-methyl-2-oxobutanoic acid + NADPH + H+ (R04440, EC 1.1.1.86). Catalysed by ketol-acid reductoisomerase: SeSA_A4119.
  Alternative to steps 2-3: (S)-2-Acetolactate => (R)-2,3-Dihydroxy-3-methylbutanoate. (R)-2,3-Dihydroxy-3-methylbutanoate + NADP+ <=> (S)-2-Acetolactate + NADPH + H+ (R04439, EC 1.1.1.86). Catalysed by ketol-acid reductoisomerase: SeSA_A4119.
Step 4: (R)-2,3-Dihydroxy-3-methylbutanoate <=> 3-Methyl-2-oxobutanoic acid. (R)-2,3-Dihydroxy-3-methylbutanoate <=> 3-Methyl-2-oxobutanoic acid + H2O (R04441, EC 4.2.1.9). Catalysed by dihydroxy-acid dehydratase: ilvD (SeSA_A4114).
Step 5: 3-Methyl-2-oxobutanoic acid <=> L-Valine. L-Valine + 2-Oxoglutarate <=> 3-Methyl-2-oxobutanoic acid + L-Glutamate (R01214, EC 2.6.1.42). Catalysed by branched-chain amino acid aminotransferase: ilvE (SeSA_A4113).
Step 6: New starting compound: 2-Oxobutanoate <=> (S)-2-Aceto-2-hydroxybutanoate. Pyruvate + 2-Oxobutanoate <=> (S)-2-Aceto-2-hydroxybutanoate + CO2 (R08648, EC 2.2.1.6). Catalysed by acetolactate synthase I/II/III large subunit: ilvI, ilvB, ilvG; acetolactate synthase I/III small subunit: ilvN; acetolactate synthase II small subunit: ilvM.
Step 7: (S)-2-Aceto-2-hydroxybutanoate <=> (R)-3-Hydroxy-3-methyl-2-oxopentanoate (R05069, EC 1.1.1.86). Catalysed by ketol-acid reductoisomerase: SeSA_A4119.
Step 8: (R)-3-Hydroxy-3-methyl-2-oxopentanoate <=> (R)-2,3-Dihydroxy-3-methylpentanoate. (R)-2,3-Dihydroxy-3-methylpentanoate + NADP+ <=> (R)-3-Hydroxy-3-methyl-2-oxopentanoate + NADPH + H+ (R05068, EC 1.1.1.86). Catalysed by ketol-acid reductoisomerase: SeSA_A4119.
Step 9: (R)-2,3-Dihydroxy-3-methylpentanoate <=> (S)-3-Methyl-2-oxopentanoic acid. (R)-2,3-Dihydroxy-3-methylpentanoate <=> (S)-3-Methyl-2-oxopentanoic acid + H2O (R05070, EC 4.2.1.9). Catalysed by dihydroxy-acid dehydratase: ilvD.
Step 10: (S)-3-Methyl-2-oxopentanoic acid <=> L-Isoleucine. L-Isoleucine + 2-Oxoglutarate <=> (S)-3-Methyl-2-oxopentanoic acid + L-Glutamate (R02199, EC 2.6.1.42). Catalysed by branched-chain amino acid aminotransferase: ilvE.

Histidine biosynthesis, PRPP => histidine (module M00026, complete in this genome)
Step 1: 5-Phospho-alpha-D-ribose 1-diphosphate <=> 1-(5-Phospho-D-ribosyl)-ATP. 1-(5-Phospho-D-ribosyl)-ATP + Diphosphate <=> ATP + 5-Phospho-alpha-D-ribose 1-diphosphate (R01071, EC 2.4.2.17). Catalysed by ATP phosphoribosyltransferase: hisG (SeSA_A2299).
Step 2: 1-(5-Phospho-D-ribosyl)-ATP <=> Phosphoribosyl-AMP. 1-(5-Phospho-D-ribosyl)-ATP + H2O <=> Phosphoribosyl-AMP + Diphosphate (R04035, EC 3.6.1.31). Catalysed by phosphoribosyl-AMP cyclohydrolase / phosphoribosyl-ATP pyrophosphohydrolase: SeSA_A2306.
Step 3: Phosphoribosyl-AMP <=> 5-(5-Phospho-D-ribosylaminoformimino)-1-(5-phosphoribosyl)-imidazole-4-carboxamide. Phosphoribosyl-AMP + H2O <=> 5-(5-Phospho-D-ribosylaminoformimino)-1-(5-phosphoribosyl)-imidazole-4-carboxamide (R04037, EC 3.5.4.19). Catalysed by phosphoribosyl-AMP cyclohydrolase / phosphoribosyl-ATP pyrophosphohydrolase: SeSA_A2306.
Step 4: 5-(5-Phospho-D-ribosylaminoformimino)-1-(5-phosphoribosyl)-imidazole-4-carboxamide <=> N-(5'-Phospho-D-1'-ribulosylformimino)-5-amino-1-(5''-phospho-D-ribosyl)-4-imidazolecarboxamide (R04640, EC 5.3.1.16). Catalysed by phosphoribosylformimino-5-aminoimidazole carboxamide ribotide isomerase: hisA (SeSA_A2304).
Step 5: N-(5'-Phospho-D-1'-ribulosylformimino)-5-amino-1-(5''-phospho-D-ribosyl)-4-imidazolecarboxamide <=> D-erythro-1-(Imidazol-4-yl)glycerol 3-phosphate. N-(5'-Phospho-D-1'-ribulosylformimino)-5-amino-1-(5''-phospho-D-ribosyl)-4-imidazolecarboxamide + L-Glutamine <=> D-erythro-1-(Imidazol-4-yl)glycerol 3-phosphate + 1-(5'-Phosphoribosyl)-5-amino-4-imidazolecarboxamide + L-Glutamate (R04558, EC 4.3.2.10). Catalysed by imidazole glycerol-phosphate synthase subunit HisF: hisF (SeSA_A2305); imidazole glycerol-phosphate synthase subunit HisH: hisH (SeSA_A2303).
Step 6: D-erythro-1-(Imidazol-4-yl)glycerol 3-phosphate <=> 3-(Imidazol-4-yl)-2-oxopropyl phosphate. D-erythro-1-(Imidazol-4-yl)glycerol 3-phosphate <=> 3-(Imidazol-4-yl)-2-oxopropyl phosphate + H2O (R03457, EC 4.2.1.19). Catalysed by imidazoleglycerol-phosphate dehydratase / histidinol-phosphatase: hisB (SeSA_A2302).
Step 7: 3-(Imidazol-4-yl)-2-oxopropyl phosphate <=> L-Histidinol phosphate. L-Histidinol phosphate + 2-Oxoglutarate <=> 3-(Imidazol-4-yl)-2-oxopropyl phosphate + L-Glutamate (R03243, EC 2.6.1.9). Catalysed by histidinol-phosphate aminotransferase: hisC (SeSA_A2301).
Step 8: L-Histidinol phosphate <=> L-Histidinol. L-Histidinol phosphate + H2O <=> L-Histidinol + Orthophosphate (R03013, EC 3.1.3.15). Catalysed by imidazoleglycerol-phosphate dehydratase / histidinol-phosphatase: hisB.
Step 9: L-Histidinol <=> L-Histidinal. L-Histidinol + NAD+ <=> L-Histidinal + NADH + H+ (R03012, EC 1.1.1.23). Catalysed by histidinol dehydrogenase: hisD (SeSA_A2300).
Step 10: L-Histidinal <=> L-Histidine. L-Histidinal + H2O + NAD+ <=> L-Histidine + NADH + H+ (R01163, EC 1.1.1.23). Catalysed by histidinol dehydrogenase: hisD.

Riboflavin biosynthesis, plants and bacteria, GTP => riboflavin/FMN/FAD (module M00125, complete in this genome)
Step 1: GTP <=> 2,5-Diamino-6-(5-phospho-D-ribosylamino)pyrimidin-4(3H)-one. GTP + 4 H2O <=> Formate + 2,5-Diamino-6-(5-phospho-D-ribosylamino)pyrimidin-4(3H)-one + 2 Orthophosphate (R00425, EC 3.5.4.25). Catalysed by GTP cyclohydrolase II: ribA (SeSA_A1840).
Step 2: 2,5-Diamino-6-(5-phospho-D-ribosylamino)pyrimidin-4(3H)-one <=> 5-Amino-6-(5'-phosphoribosylamino)uracil. 2,5-Diamino-6-(5-phospho-D-ribosylamino)pyrimidin-4(3H)-one + H2O <=> 5-Amino-6-(5'-phosphoribosylamino)uracil + Ammonia (R03459, EC 3.5.4.26). Catalysed by diaminohydroxyphosphoribosylaminopyrimidine deaminase / 5-amino-6-(5-phosphoribosylamino)uracil reductase: ribD (SeSA_A0476).
Step 3: 5-Amino-6-(5'-phosphoribosylamino)uracil <=> 5-Amino-6-(5'-phospho-D-ribitylamino)uracil. 5-Amino-6-(5'-phospho-D-ribitylamino)uracil + NADP+ <=> 5-Amino-6-(5'-phosphoribosylamino)uracil + NADPH + H+ (R03458, EC 1.1.1.193). Catalysed by diaminohydroxyphosphoribosylaminopyrimidine deaminase / 5-amino-6-(5-phosphoribosylamino)uracil reductase: ribD.
Step 4: 5-Amino-6-(5'-phospho-D-ribitylamino)uracil <=> 5-Amino-6-(1-D-ribitylamino)uracil. 5-Amino-6-(5'-phospho-D-ribitylamino)uracil + H2O <=> 5-Amino-6-(1-D-ribitylamino)uracil + Orthophosphate (R07280, EC 3.1.3.104). Catalysed by FMN hydrolase / 5-amino-6-(5-phospho-D-ribitylamino)uracil phosphatase: SeSA_A1019; FMN hydrolase / 5-amino-6-(5-phospho-D-ribitylamino)uracil phosphatase: SeSA_A4160.
Step 5: New starting compound: D-Ribulose 5-phosphate <=> L-3,4-Dihydroxybutan-2-one 4-phosphate. D-Ribulose 5-phosphate <=> L-3,4-Dihydroxybutan-2-one 4-phosphate + Formate (R07281, EC 4.1.99.12). Catalysed by 3,4-dihydroxy 2-butanone 4-phosphate synthase: ribB (SeSA_A3383).
Step 6: 5-Amino-6-(1-D-ribitylamino)uracil + L-3,4-Dihydroxybutan-2-one 4-phosphate <=> 6,7-Dimethyl-8-(D-ribityl)lumazine. 5-Amino-6-(1-D-ribitylamino)uracil + L-3,4-Dihydroxybutan-2-one 4-phosphate <=> 6,7-Dimethyl-8-(D-ribityl)lumazine + 2 H2O + Orthophosphate (R04457, EC 2.5.1.78). Catalysed by 6,7-dimethyl-8-ribityllumazine synthase: ribH (SeSA_A0477).
Step 7: 6,7-Dimethyl-8-(D-ribityl)lumazine <=> Riboflavin. 2 6,7-Dimethyl-8-(D-ribityl)lumazine <=> Riboflavin + 5-Amino-6-(1-D-ribitylamino)uracil (R00066, EC 2.5.1.9). Catalysed by riboflavin synthase: ribE (SeSA_A1522).
Step 8: Riboflavin <=> FMN. ATP + Riboflavin <=> ADP + FMN (R00549, EC 2.7.1.26). Catalysed by riboflavin kinase / FMN adenylyltransferase: ribF (SeSA_A0049).
Step 9: FMN <=> FAD. ATP + FMN <=> Diphosphate + FAD (R00161, EC 2.7.7.2). Catalysed by riboflavin kinase / FMN adenylyltransferase: ribF.

Menaquinone biosynthesis, chorismate (+ polyprenyl-PP) => menaquinol (module M00116, complete in this genome)
Step 1: Chorismate <=> Isochorismate (R01717, EC 5.4.4.2). Catalysed by isochorismate synthase: SeSA_A0753; menaquinone-specific isochorismate synthase: SeSA_A2538.
Step 2: Isochorismate <=> 2-Succinyl-5-enolpyruvyl-6-hydroxy-3-cyclohexene-1-carboxylate. Isochorismate + 2-Oxoglutarate <=> 2-Succinyl-5-enolpyruvyl-6-hydroxy-3-cyclohexene-1-carboxylate + CO2 (R08165, EC 2.2.1.9). Catalysed by 2-succinyl-5-enolpyruvyl-6-hydroxy-3-cyclohexene-1-carboxylate synthase: menD (SeSA_A2537).
Step 3: 2-Succinyl-5-enolpyruvyl-6-hydroxy-3-cyclohexene-1-carboxylate <=> (1R,6R)-6-Hydroxy-2-succinylcyclohexa-2,4-diene-1-carboxylate. 2-Succinyl-5-enolpyruvyl-6-hydroxy-3-cyclohexene-1-carboxylate <=> (1R,6R)-6-Hydroxy-2-succinylcyclohexa-2,4-diene-1-carboxylate + Pyruvate (R08166, EC 4.2.99.20). Catalysed by 2-succinyl-6-hydroxy-2,4-cyclohexadiene-1-carboxylate synthase: SeSA_A2536.
Step 4: (1R,6R)-6-Hydroxy-2-succinylcyclohexa-2,4-diene-1-carboxylate <=> 2-Succinylbenzoate. 2-Succinylbenzoate + H2O <=> (1R,6R)-6-Hydroxy-2-succinylcyclohexa-2,4-diene-1-carboxylate (R04031, EC 4.2.1.113). Catalysed by o-succinylbenzoate synthase: menC (SeSA_A2534).
Step 5: 2-Succinylbenzoate <=> 2-Succinylbenzoyl-CoA. ATP + 2-Succinylbenzoate + CoA <=> AMP + Diphosphate + 2-Succinylbenzoyl-CoA (R04030, EC 6.2.1.26). Catalysed by o-succinylbenzoate---CoA ligase: menE (SeSA_A2533).
Step 6: 2-Succinylbenzoyl-CoA <=> 1,4-Dihydroxy-2-naphthoyl-CoA. 2-Succinylbenzoyl-CoA <=> 1,4-Dihydroxy-2-naphthoyl-CoA + H2O (R07263, EC 4.1.3.36). Catalysed by naphthoate synthase: menB (SeSA_A2535).
Step 7: 1,4-Dihydroxy-2-naphthoyl-CoA <=> 1,4-Dihydroxy-2-naphthoate. 1,4-Dihydroxy-2-naphthoyl-CoA + H2O <=> 1,4-Dihydroxy-2-naphthoate + CoA (R07262, EC 3.1.2.28). Catalysed by 1,4-dihydroxy-2-naphthoyl-CoA hydrolase: SeSA_A1462.
Step 8: 1,4-Dihydroxy-2-naphthoate + all-trans-Polyprenyl diphosphate <=> Demethylmenaquinol. all-trans-Polyprenyl diphosphate + 1,4-Dihydroxy-2-naphthoate <=> Demethylmenaquinol + Diphosphate + CO2 (R10757, EC 2.5.1.74). Catalysed by 1,4-dihydroxy-2-naphthoate polyprenyltransferase: menA (SeSA_A4306).
Step 9: Demethylmenaquinol <=> Menaquinol. Demethylmenaquinol + S-Adenosyl-L-methionine <=> Menaquinol + S-Adenosyl-L-homocysteine (R09736, EC 2.1.1.163). Catalysed by demethylmenaquinone methyltransferase / 2-methoxy-6-polyprenyl-1,4-benzoquinol methylase: SeSA_A4178.

Ubiquinone biosynthesis, prokaryotes, chorismate (+ polyprenyl-PP) => ubiquinol (module M00117, complete in this genome)
Step 1: Chorismate <=> 4-Hydroxybenzoate. 4-Hydroxybenzoate + Pyruvate <=> Chorismate (R01302, EC 4.1.3.40). Catalysed by chorismate lyase: SeSA_A4425.
Step 2: 4-Hydroxybenzoate + all-trans-Polyprenyl diphosphate <=> 4-Hydroxy-3-polyprenylbenzoate. all-trans-Polyprenyl diphosphate + 4-Hydroxybenzoate <=> 4-Hydroxy-3-polyprenylbenzoate + Diphosphate (R05000, EC 2.5.1.39). Catalysed by 4-hydroxybenzoate polyprenyltransferase: ubiA (SeSA_A4426).
Step 3: 4-Hydroxy-3-polyprenylbenzoate <=> 2-Polyprenylphenol. 2-Polyprenylphenol + CO2 <=> 4-Hydroxy-3-polyprenylbenzoate (R04985, EC 4.1.1.98). Catalysed by 4-hydroxy-3-polyprenylbenzoate decarboxylase: ubiD (SeSA_A4186); flavin prenyltransferase: SeSA_A2586, kpdB (SeSA_A3071).
Step 4: 2-Polyprenylphenol <=> 2-Polyprenyl-6-hydroxyphenol. 2-Polyprenylphenol + NADPH + H+ + Oxygen <=> 2-Polyprenyl-6-hydroxyphenol + NADP+ + H2O (R08768, EC 1.14.13.240). Catalysed by 2-polyprenylphenol 6-hydroxylase: SeSA_A3227.
Step 5: 2-Polyprenyl-6-hydroxyphenol <=> 2-Polyprenyl-6-methoxyphenol. 2-Polyprenyl-6-hydroxyphenol + S-Adenosyl-L-methionine <=> 2-Polyprenyl-6-methoxyphenol + S-Adenosyl-L-homocysteine (R08769, EC 2.1.1.222). Catalysed by 2-polyprenyl-6-hydroxyphenyl methylase / 3-demethylubiquinone-9 3-methyltransferase: ubiG (SeSA_A2503).
Step 6: 2-Polyprenyl-6-methoxyphenol <=> 2-Methoxy-6-all-trans-polyprenyl-1,4-benzoquinol. 2-Polyprenyl-6-methoxyphenol + Oxygen <=> 2-Methoxy-6-all-trans-polyprenyl-1,4-benzoquinol + H2O (R12658, EC 1.14.13.-). Catalysed by 2-octaprenyl-6-methoxyphenol hydroxylase: ubiH (SeSA_A3228).
Step 7: 2-Methoxy-6-all-trans-polyprenyl-1,4-benzoquinol <=> 5-Methoxy-2-methyl-3-(all-trans-polyprenyl)benzene-1,4-diol. S-Adenosyl-L-methionine + 2-Methoxy-6-all-trans-polyprenyl-1,4-benzoquinol <=> S-Adenosyl-L-homocysteine + 5-Methoxy-2-methyl-3-(all-trans-polyprenyl)benzene-1,4-diol (R09737, EC 2.1.1.201). Catalysed by demethylmenaquinone methyltransferase / 2-methoxy-6-polyprenyl-1,4-benzoquinol methylase: SeSA_A4178.
Step 8: 5-Methoxy-2-methyl-3-(all-trans-polyprenyl)benzene-1,4-diol <=> 3-Demethylubiquinol. 5-Methoxy-2-methyl-3-(all-trans-polyprenyl)benzene-1,4-diol + Reduced acceptor + Oxygen <=> 3-Demethylubiquinol + Acceptor + H2O (R12067, EC 1.14.99.60). Catalysed by 3-demethoxyubiquinol 3-hydroxylase: SeSA_A0825.
Step 9: 3-Demethylubiquinol <=> Ubiquinol. S-Adenosyl-L-methionine + 3-Demethylubiquinol <=> S-Adenosyl-L-homocysteine + Ubiquinol (R12657, EC 2.1.1.64). Catalysed by 2-polyprenyl-6-hydroxyphenyl methylase / 3-demethylubiquinone-9 3-methyltransferase: ubiG.

C5 isoprenoid biosynthesis, non-mevalonate pathway (module M00096, complete in this genome)
Step 1: D-Glyceraldehyde 3-phosphate + Pyruvate <=> 1-Deoxy-D-xylulose 5-phosphate. Pyruvate + D-Glyceraldehyde 3-phosphate <=> 1-Deoxy-D-xylulose 5-phosphate + CO2 (R05636, EC 2.2.1.7). Catalysed by 1-deoxy-D-xylulose-5-phosphate synthase: dxs (SeSA_A0482).
Step 2: 1-Deoxy-D-xylulose 5-phosphate <=> 2-C-Methyl-D-erythritol 4-phosphate. 2-C-Methyl-D-erythritol 4-phosphate + NADP+ <=> 1-Deoxy-D-xylulose 5-phosphate + NADPH + H+ (R05688, EC 1.1.1.267). Catalysed by 1-deoxy-D-xylulose-5-phosphate reductoisomerase: dxr (SeSA_A0245).
Step 3: 2-C-Methyl-D-erythritol 4-phosphate <=> 4-(Cytidine 5'-diphospho)-2-C-methyl-D-erythritol. 2-C-Methyl-D-erythritol 4-phosphate + CTP <=> 4-(Cytidine 5'-diphospho)-2-C-methyl-D-erythritol + Diphosphate (R05633, EC 2.7.7.60). Catalysed by 2-C-methyl-D-erythritol 4-phosphate cytidylyltransferase: ispD (SeSA_A3081).
Step 4: 4-(Cytidine 5'-diphospho)-2-C-methyl-D-erythritol <=> 2-Phospho-4-(cytidine 5'-diphospho)-2-C-methyl-D-erythritol. 4-(Cytidine 5'-diphospho)-2-C-methyl-D-erythritol + ATP <=> 2-Phospho-4-(cytidine 5'-diphospho)-2-C-methyl-D-erythritol + ADP (R05634, EC 2.7.1.148). Catalysed by 4-diphosphocytidyl-2-C-methyl-D-erythritol kinase: ispE (SeSA_A1917).
Step 5: 2-Phospho-4-(cytidine 5'-diphospho)-2-C-methyl-D-erythritol <=> 2-C-Methyl-D-erythritol 2,4-cyclodiphosphate. 2-Phospho-4-(cytidine 5'-diphospho)-2-C-methyl-D-erythritol <=> 2-C-Methyl-D-erythritol 2,4-cyclodiphosphate + CMP (R05637, EC 4.6.1.12). Catalysed by 2-C-methyl-D-erythritol 2,4-cyclodiphosphate synthase: ispF (SeSA_A3080).
Step 6: 2-C-Methyl-D-erythritol 2,4-cyclodiphosphate <=> 1-Hydroxy-2-methyl-2-butenyl 4-diphosphate. 2-C-Methyl-D-erythritol 2,4-cyclodiphosphate + 2 Reduced ferredoxin <=> 1-Hydroxy-2-methyl-2-butenyl 4-diphosphate + H2O + 2 Oxidized ferredoxin (R08689, EC 1.17.7.1). Catalysed by (E)-4-hydroxy-3-methylbut-2-enyl-diphosphate synthase: ispG (SeSA_A2762). Alternatively: 1-Hydroxy-2-methyl-2-butenyl 4-diphosphate + H2O + Oxidized flavodoxin <=> 2-C-Methyl-D-erythritol 2,4-cyclodiphosphate + Reduced flavodoxin (R10859, EC 1.17.7.3). Catalysed by (E)-4-hydroxy-3-methylbut-2-enyl-diphosphate synthase: ispG.
Step 7: 1-Hydroxy-2-methyl-2-butenyl 4-diphosphate <=> Isopentenyl diphosphate. 1-Hydroxy-2-methyl-2-butenyl 4-diphosphate + 2 Reduced ferredoxin + 2 H+ <=> Isopentenyl diphosphate + 2 Oxidized ferredoxin + H2O (R05884, EC 1.17.7.4). Catalysed by 4-hydroxy-3-methylbut-2-en-1-yl diphosphate reductase: ispH (SeSA_A0054).
Step 8: Isopentenyl diphosphate <=> Dimethylallyl diphosphate (R01123, EC 5.3.3.2). Catalysed by isopentenyl-diphosphate Delta-isomerase: idi (SeSA_A3207).

Siroheme biosynthesis, glutamyl-tRNA => siroheme (module M00846, complete in this genome)
Step 1: L-Glutamyl-tRNA(Glu) <=> (S)-4-Amino-5-oxopentanoate. Reaction R04109 (hemA), as in step 2 of module M00121.
Step 2: (S)-4-Amino-5-oxopentanoate <=> 5-Aminolevulinate. Reaction R02272 (hemL), as in step 3 of module M00121.
Step 3: 5-Aminolevulinate <=> Porphobilinogen. Reaction R00036 (hemB), as in step 4 of module M00121.
Step 4: Porphobilinogen <=> Hydroxymethylbilane. Reaction R00084 (hemC), as in step 5 of module M00121.
Step 5: Hydroxymethylbilane <=> Uroporphyrinogen III. Reaction R03165 (hemD), as in step 6 of module M00121.
Step 6: Uroporphyrinogen III <=> Precorrin 2. 2 S-Adenosyl-L-methionine + Uroporphyrinogen III <=> 2 S-Adenosyl-L-homocysteine + Precorrin 2 (R03194, EC 2.1.1.107). Catalysed by uroporphyrin-III C-methyltransferase / precorrin-2 dehydrogenase / sirohydrochlorin ferrochelatase: cysG (SeSA_A3675); uroporphyrin-III C-methyltransferase: SeSA_A4149.
Step 7: Precorrin 2 <=> Sirohydrochlorin. Precorrin 2 + NAD+ <=> Sirohydrochlorin + NADH + H+ (R03947, EC 1.3.1.76). Catalysed by uroporphyrin-III C-methyltransferase / precorrin-2 dehydrogenase / sirohydrochlorin ferrochelatase: cysG.
Step 8: Sirohydrochlorin <=> Siroheme. Siroheme + 2 H+ <=> Fe2+ + Sirohydrochlorin (R02864, EC 4.99.1.4). Catalysed by uroporphyrin-III C-methyltransferase / precorrin-2 dehydrogenase / sirohydrochlorin ferrochelatase: cysG.

Ubiquinone biosynthesis, O2-independent, prokaryotes, chorismate (+ polyprenyl-PP) => ubiquinol (module M00989, complete in this genome)
Step 1: Chorismate <=> 4-Hydroxybenzoate. Reaction R01302 (SeSA_A4425), as in step 1 of module M00117.
Step 2: 4-Hydroxybenzoate + all-trans-Polyprenyl diphosphate <=> 4-Hydroxy-3-polyprenylbenzoate. Reaction R05000 (ubiA), as in step 2 of module M00117.
Step 3: 4-Hydroxy-3-polyprenylbenzoate <=> 2-Polyprenylphenol. Reaction R04985 (ubiD, SeSA_A2586, kpdB), as in step 3 of module M00117.
Step 4: 2-Polyprenylphenol <=> 2-Polyprenyl-6-hydroxyphenol. 2-Polyprenylphenol + Prephenate + Acceptor <=> 2-Polyprenyl-6-hydroxyphenol + Phenylpyruvate + CO2 + Reduced acceptor (R13439, EC 1.97.1.15). Catalysed by 2-(all-trans-polyprenyl)phenol 6-hydroxylase (prephenate) UbiU: SeSA_A3463; 2-(all-trans-polyprenyl)phenol 6-hydroxylase (prephenate) UbiV: SeSA_A3464.
Step 5: 2-Polyprenyl-6-hydroxyphenol <=> 2-Polyprenyl-6-methoxyphenol. Reaction R08769 (ubiG), as in step 5 of module M00117.
Step 6: 2-Polyprenyl-6-methoxyphenol <=> 2-Methoxy-6-all-trans-polyprenyl-1,4-benzoquinol. 2-Polyprenyl-6-methoxyphenol + Prephenate + Acceptor <=> 2-Methoxy-6-all-trans-polyprenyl-1,4-benzoquinol + Phenylpyruvate + CO2 + Reduced acceptor (R13440, EC 1.97.1.15). Catalysed by 2-(all-trans-polyprenyl)phenol 6-hydroxylase (prephenate) UbiU: SeSA_A3463; 2-(all-trans-polyprenyl)phenol 6-hydroxylase (prephenate) UbiV: SeSA_A3464.
Step 7: 2-Methoxy-6-all-trans-polyprenyl-1,4-benzoquinol <=> 5-Methoxy-2-methyl-3-(all-trans-polyprenyl)benzene-1,4-diol. Reaction R09737 (SeSA_A4178), as in step 7 of module M00117.
Step 8: 5-Methoxy-2-methyl-3-(all-trans-polyprenyl)benzene-1,4-diol <=> 3-Demethylubiquinol. 5-Methoxy-2-methyl-3-(all-trans-polyprenyl)benzene-1,4-diol + Prephenate + Acceptor <=> 3-Demethylubiquinol + Phenylpyruvate + CO2 + Reduced acceptor (R13441, EC 1.97.1.15). Catalysed by 2-(all-trans-polyprenyl)phenol 6-hydroxylase (prephenate) UbiU: SeSA_A3463; 2-(all-trans-polyprenyl)phenol 6-hydroxylase (prephenate) UbiV: SeSA_A3464.
Step 9: 3-Demethylubiquinol <=> Ubiquinol. Reaction R12657 (ubiG), as in step 9 of module M00117.

Shikimate pathway, phosphoenolpyruvate + erythrose-4P => chorismate (module M00022, complete in this genome)
Step 1: Phosphoenolpyruvate + D-Erythrose 4-phosphate <=> 2-Dehydro-3-deoxy-D-arabino-heptonate 7-phosphate. Phosphoenolpyruvate + D-Erythrose 4-phosphate + H2O <=> 2-Dehydro-3-deoxy-D-arabino-heptonate 7-phosphate + Orthophosphate (R01826, EC 2.5.1.54). Catalysed by 3-deoxy-7-phosphoheptulonate synthase: aroG (SeSA_A0919), aroH (SeSA_A1442), aroF (SeSA_A2864).
Step 2: 2-Dehydro-3-deoxy-D-arabino-heptonate 7-phosphate <=> 3-Dehydroquinate. 2-Dehydro-3-deoxy-D-arabino-heptonate 7-phosphate <=> 3-Dehydroquinate + Orthophosphate (R03083, EC 4.2.3.4). Catalysed by 3-dehydroquinate synthase: aroB (SeSA_A3683).
Step 3: 3-Dehydroquinate <=> 3-Dehydroshikimate. 3-Dehydroquinate <=> 3-Dehydroshikimate + H2O (R03084, EC 4.2.1.10). Catalysed by 3-dehydroquinate dehydratase I: aroD (SeSA_A1454).
Step 4: 3-Dehydroshikimate <=> Shikimate. Shikimate + NADP+ <=> 3-Dehydroshikimate + NADPH + H+ (R02413, EC 1.1.1.25, 1.1.1.282). Catalysed by shikimate dehydrogenase: aroE (SeSA_A3598); quinate/shikimate dehydrogenase: SeSA_A1455.
Step 5: Shikimate <=> Shikimate 3-phosphate. ATP + Shikimate <=> ADP + Shikimate 3-phosphate (R02412, EC 2.7.1.71). Catalysed by shikimate kinase: aroK (SeSA_A0444), aroK (SeSA_A3684).
Step 6: Shikimate 3-phosphate <=> 5-O-(1-Carboxyvinyl)-3-phosphoshikimate. Phosphoenolpyruvate + Shikimate 3-phosphate <=> Orthophosphate + 5-O-(1-Carboxyvinyl)-3-phosphoshikimate (R03460, EC 2.5.1.19). Catalysed by 3-phosphoshikimate 1-carboxyvinyltransferase: aroA (SeSA_A1091).
Step 7: 5-O-(1-Carboxyvinyl)-3-phosphoshikimate <=> Chorismate. 5-O-(1-Carboxyvinyl)-3-phosphoshikimate <=> Chorismate + Orthophosphate (R01714, EC 4.2.3.5). Catalysed by chorismate synthase: aroC (SeSA_A2613).

Tryptophan biosynthesis, chorismate => tryptophan (module M00023, complete in this genome)
Step 1: Chorismate <=> Anthranilate. Chorismate + Ammonia <=> Anthranilate + Pyruvate + H2O (R00985, EC 4.1.3.27). Catalysed by anthranilate synthase component I: trpE (SeSA_A1855); anthranilate synthase/phosphoribosyltransferase: trpD (SeSA_A1856). Alternatively: Chorismate + L-Glutamine <=> Anthranilate + Pyruvate + L-Glutamate (R00986, EC 4.1.3.27). Catalysed by anthranilate synthase component I: trpE; anthranilate synthase/phosphoribosyltransferase: trpD.
Step 2: Anthranilate <=> N-(5-Phospho-D-ribosyl)anthranilate. N-(5-Phospho-D-ribosyl)anthranilate + Diphosphate <=> Anthranilate + 5-Phospho-alpha-D-ribose 1-diphosphate (R01073, EC 2.4.2.18). Catalysed by anthranilate synthase/phosphoribosyltransferase: trpD.
Step 3: N-(5-Phospho-D-ribosyl)anthranilate <=> 1-(2-Carboxyphenylamino)-1-deoxy-D-ribulose 5-phosphate (R03509, EC 5.3.1.24). Catalysed by indole-3-glycerol phosphate synthase / phosphoribosylanthranilate isomerase: SeSA_A1857.
Step 4: 1-(2-Carboxyphenylamino)-1-deoxy-D-ribulose 5-phosphate <=> Indoleglycerol phosphate. 1-(2-Carboxyphenylamino)-1-deoxy-D-ribulose 5-phosphate <=> Indoleglycerol phosphate + CO2 + H2O (R03508, EC 4.1.1.48). Catalysed by indole-3-glycerol phosphate synthase / phosphoribosylanthranilate isomerase: SeSA_A1857.
Step 5: Indoleglycerol phosphate <=> L-Tryptophan. L-Serine + Indoleglycerol phosphate <=> L-Tryptophan + D-Glyceraldehyde 3-phosphate + H2O (R02722, EC 4.2.1.20). Catalysed by tryptophan synthase alpha chain: trpA (SeSA_A1859); tryptophan synthase beta chain: trpB (SeSA_A1858).

Glyoxylate cycle (module M00012, complete in this genome)
Step 1: Acetyl-CoA + Oxaloacetate <=> Citrate. Citrate + CoA <=> Acetyl-CoA + H2O + Oxaloacetate (R00351, EC 2.3.3.1, 2.3.3.5). Catalysed by citrate synthase: gltA (SeSA_A0887); 2-methylcitrate synthase: prpC (SeSA_A0421).
Step 2: Citrate <=> cis-Aconitate. Citrate <=> cis-Aconitate + H2O (R01325, EC 4.2.1.3). Catalysed by aconitate hydratase: acnA (SeSA_A1841); aconitate hydratase 2 / 2-methylisocitrate dehydratase: acnB (SeSA_A0178).
Step 3: cis-Aconitate <=> Isocitrate. Isocitrate <=> cis-Aconitate + H2O (R01900, EC 4.2.1.3). Catalysed by aconitate hydratase: acnA; aconitate hydratase 2 / 2-methylisocitrate dehydratase: acnB.
Step 4: Isocitrate <=> Glyoxylate. Isocitrate <=> Succinate + Glyoxylate (R00479, EC 4.1.3.1). Catalysed by isocitrate/methylisocitrate lyase: aceA (SeSA_A4395).
Step 5: Acetyl-CoA + Glyoxylate <=> (S)-Malate. (S)-Malate + CoA <=> Acetyl-CoA + H2O + Glyoxylate (R00472, EC 2.3.3.9). Catalysed by malate synthase: aceB (SeSA_A4394).
Step 6: (S)-Malate <=> Oxaloacetate. (S)-Malate + NAD+ <=> Oxaloacetate + NADH + H+ (R00342, EC 1.1.1.37). Catalysed by malate dehydrogenase: mdh (SeSA_A3551).

Threonine biosynthesis, aspartate => homoserine => threonine (module M00018, complete in this genome)
Step 1: L-Aspartate <=> 4-Phospho-L-aspartate. ATP + L-Aspartate <=> ADP + 4-Phospho-L-aspartate (R00480, EC 2.7.2.4). Catalysed by aspartate kinase: lysC (SeSA_A4411); bifunctional aspartokinase / homoserine dehydrogenase 1: thrA (SeSA_A0002); bifunctional aspartokinase / homoserine dehydrogenase 2: metL (SeSA_A4318).
Step 2: 4-Phospho-L-aspartate <=> L-Aspartate 4-semialdehyde. L-Aspartate 4-semialdehyde + Orthophosphate + NADP+ <=> 4-Phospho-L-aspartate + NADPH + H+ (R02291, EC 1.2.1.11). Catalysed by aspartate-semialdehyde dehydrogenase: asd (SeSA_A3729).
